v4.1.2 (Halion1/dFBA-Y.lipo): Propanoate metabolism
Organism: Yarrowia lipolytica
23 reactions and 28 genes.

1. 4-aminobutyrate transaminase, EC 2.6.1.19
   2-oxoglutarate + gamma-aminobutyrate -> L-glutamate + succinic semialdehyde  (cytoplasm)
   Genes: YALI0E18238g
   Evidence: PMID 10590462
   Note: Reaction included due to bidirectional BLAST with S. cerevisiae gene, added by getModelFromHomology

2. acetyl-CoA synthetase, EC 6.2.1.1
   acetate + ATP + CoA -> acetyl-CoA + AMP + diphosphate  (cytoplasm)
   Genes: YALI0F05962g
   Evidence: PMID 8910545
   Note: Reaction included due to bidirectional BLAST with S. cerevisiae gene, added by getModelFromHomology

3. acetyl-CoA C-acetyltransferase, EC 2.3.1.9
   2 acetyl-CoA -> acetoacetyl-CoA + CoA  (cytoplasm)
   Genes: YALI0B08536g or YALI0E11099g

4. acetyl-CoA carboxylase, reaction, EC 6.3.4.14
   acetyl-CoA + ATP + bicarbonate -> ADP + H+ + malonyl-CoA + phosphate  (cytoplasm)
   Genes: YALI0E30591g and YALI0C11407g
   Note: Reaction included due to orthology and bidirectional BLAST with S. cerevisiae gene, added by getModelFromHomology

5. acetyl-CoA synthetase, EC 6.2.1.1
   acetate + ATP + CoA -> acetyl-CoA + AMP + diphosphate  (mitochondrion)
   Genes: YALI0F05962g
   Note: Reaction included due to bidirectional BLAST with S. cerevisiae gene, added by getModelFromHomology

6. acetyl-CoA C-acetyltransferase, EC 2.3.1.9
   2 acetyl-CoA -> acetoacetyl-CoA + CoA  (mitochondrion)
   Genes: YALI0B08536g or YALI0E11099g

7. acetyl-Coa carboxylase, EC 6.3.4.14, 6.4.1.2
   acetyl-CoA + ATP + bicarbonate -> ADP + H+ + phosphate + malonyl-CoA  (mitochondrion)
   Genes: YALI0C11407g
   Evidence: PMID 14761959
   Note: Reaction included due to bidirectional BLAST with S. cerevisiae gene, added by getModelFromHomology

8. acetyl-CoA synthetase nuclear, EC 6.2.1.1
   ATP + CoA + acetate -> acetyl-CoA + AMP + diphosphate  (nucleus)
   Genes: YALI0F05962g
   Evidence: PMID 16857587
   Note: Reaction included due to bidirectional BLAST with S. cerevisiae gene, added by getModelFromHomology

9. aconitase, EC 4.2.1.79
   2-methylcitrate <-> (2S,3R)-3-hydroxybutane-1,2,3-tricarboxylic acid  (mitochondrion)
   Genes: YALI0F02497g
   Evidence: PMID 16332871
   Note: Reaction included due to orthology and bidirectional BLAST with S. cerevisiae gene, added by getModelFromHomology

10. glycine cleavage system, EC 1.4.4.2, 1.8.1.4, 2.1.2.10
   L-glycine + NAD + THF -> 5,10-methylenetetrahydrofolate + ammonium + CO2 + NADH  (mitochondrion)
   Genes: YALI0E00242g and YALI0F02849g and YALI0D20768g and YALI0A09856g
   Note: Reaction included due to orthology and bidirectional BLAST with S. cerevisiae gene, added by getModelFromHomology, manual curated grRules

11. itaconate-CoA ligase (ADP-forming), EC 6.2.1.5
   ATP + CoA + itaconate <-> ADP + itaconyl-CoA + phosphate  (mitochondrion)
   Genes: YALI0D04741g and YALI0E24013g
   Evidence: PMID 9874242
   Note: Reaction included due to orthology and bidirectional BLAST with S. cerevisiae gene, added by getModelFromHomology

12. L-lactaldehyde:NADP+ 1-oxidoreductase, EC 1.1.1.-, 1.1.1.21, 1.1.1.265, 1.1.1.283
   H+ + methylglyoxal + NADPH -> (S)-lactaldehyde + NADP(+)  (cytoplasm)
   Genes: YALI0B08052g or YALI0C20251g or YALI0D07062g or YALI0D07634g or YALI0D08778g or YALI0D11616g or YALI0D12386g or YALI0F09097g or YALI0F24937g
   Evidence: PMID 12722185

13. pyruvate dehydrogenase, EC 1.2.4.1, 1.8.1.4, 2.3.1.12
   CoA + NAD + pyruvate -> acetyl-CoA + CO2 + NADH  (mitochondrion)
   Genes: YALI0E27005g and YALI0F20702g and YALI0D20768g and YALI0B09845g and YALI0D23683g
   Evidence: PMID 8433986
   Note: Reaction included due to orthology and bidirectional BLAST with S. cerevisiae gene, added by getModelFromHomology, manual curated grRules

14. tetrahydrofolate aminomethyltransferase, EC 1.4.4.2, 1.8.1.4, 2.1.2.10
   5,10-methenyl-THF + H2O -> 5-formyltetrahydrofolic acid + H+  (mitochondrion)
   Genes: YALI0E00242g and YALI0F02849g and YALI0D20768g and YALI0A09856g
   Note: Reaction included due to orthology and bidirectional BLAST with S. cerevisiae gene, added by getModelFromHomology, manual curated grRules

15. glycine-cleavage complex (lipoamide), EC 1.4.4.2, 1.8.1.4, 2.1.2.10
   H+ + L-glycine + lipoamide -> CO2 + S(8)-aminomethyldihydrolipoamide  (mitochondrion)
   Genes: YALI0E00242g and YALI0F02849g and YALI0D20768g and YALI0A09856g
   Note: Reaction included due to orthology and bidirectional BLAST with S. cerevisiae gene, added by getModelFromHomology, manual curated grRules

16. glycine-cleavage system (lipoamide), EC 1.4.4.2, 1.8.1.4, 2.1.2.10
   S(8)-aminomethyldihydrolipoamide + THF -> 5,10-methylenetetrahydrofolate + ammonium + dihydrolipoamide  (mitochondrion)
   Genes: YALI0E00242g and YALI0F02849g and YALI0D20768g and YALI0A09856g
   Note: Reaction included due to orthology and bidirectional BLAST with S. cerevisiae gene, added by getModelFromHomology, manual curated grRules

17. glycine-cleavage complex (lipoamide), EC 1.2.4.2, 1.4.4.2, 1.8.1.4, 2.1.2.10, 2.3.1.61
   dihydrolipoamide + NAD -> H+ + lipoamide + NADH  (mitochondrion)
   Genes: YALI0E00242g and YALI0F02849g and YALI0D20768g and YALI0A09856g
   Note: Reaction included due to orthology and bidirectional BLAST with S. cerevisiae gene, added by getModelFromHomology, manual curated grRules

18. oxoglutarate dehydrogenase (lipoamide), EC 1.2.4.2, 1.8.1.4, 2.3.1.61
   2-oxoglutarate + H+ + lipoamide -> CO2 + S(8)-succinyldihydrolipoamide  (mitochondrion)
   Genes: YALI0E16929g and YALI0D20768g and YALI0E33517g
   Evidence: PMID 10224250
   Note: Reaction included due to bidirectional BLAST with S. cerevisiae gene, added by getModelFromHomology

19. oxoglutarate dehydrogenase (dihydrolipoamide S-succinyltransferase), EC 1.2.4.2, 1.8.1.4, 2.3.1.61
   CoA + S(8)-succinyldihydrolipoamide -> dihydrolipoamide + succinyl-CoA  (mitochondrion)
   Genes: YALI0E16929g and YALI0D20768g and YALI0E33517g
   Evidence: PMID 2178788
   Note: Reaction included due to bidirectional BLAST with S. cerevisiae gene, added by getModelFromHomology

20. succinate-CoA ligase (ADP-forming), EC 6.2.1.5
   ADP + phosphate + succinyl-CoA -> ATP + CoA + succinate  (mitochondrion)
   Genes: YALI0D04741g and YALI0E24013g
   Evidence: PMID 9874242
   Note: Reaction included due to orthology and bidirectional BLAST with S. cerevisiae gene, added by getModelFromHomology

21. glycine-cleavage complex (lipoylprotein), EC 1.4.4.2, 1.8.1.4, 2.1.2.10
   H+ + L-glycine + lipoylprotein -> CO2 + S(8)-aminomethyldihydrolipoylprotein  (mitochondrion)
   Genes: YALI0E00242g and YALI0F02849g and YALI0D20768g and YALI0A09856g
   Note: Reaction included due to orthology and bidirectional BLAST with S. cerevisiae gene, added by getModelFromHomology, manual curated grRules

22. glycine-cleavage complex (lipoylprotein), EC 1.4.4.2, 1.8.1.4, 2.1.2.10
   S(8)-aminomethyldihydrolipoylprotein + THF -> 5,10-methylenetetrahydrofolate + ammonium + dihydrolipoylprotein  (mitochondrion)
   Genes: YALI0E00242g and YALI0F02849g and YALI0D20768g and YALI0A09856g
   Note: Reaction included due to orthology and bidirectional BLAST with S. cerevisiae gene, added by getModelFromHomology, manual curated grRules

23. glycine-cleavage complex (lipoylprotein), EC 1.4.4.2, 1.8.1.4, 2.1.2.10
   dihydrolipoylprotein + NAD -> H+ + lipoylprotein + NADH  (mitochondrion)
   Genes: YALI0E00242g and YALI0F02849g and YALI0D20768g and YALI0A09856g
   Note: Reaction included due to orthology and bidirectional BLAST with S. cerevisiae gene, added by getModelFromHomology, manual curated grRules